One subsystem of AGORA2 Escherichia coli Jurua 18 11, a genome-scale metabolic model of Escherichia coli Jurua 18 11, version 2.01: 15 reactions and 28 genes.

1. ADP:alpha-D-aldose-1-phosphate adenylyltransferase
   ADP + beta-L-Aldose 1-phosphate <-> ADP-aldose + phosphate  (cytosol)
   Genes: WP_001090383.1

2. Amide hydrolase
   Amide + H2O <-> R total + Ammonium  (cytosol)
   Genes: ECJURUA1811_RS22270 or WP_001295506.1

3. cyclic 2,3-diphosphoglycerate synthase
   2,3-bisphosphonato-D-glycerate(5-) + ATP + H+ <-> ADP + Cyclic 2,3-bisphospho-D-glycerate + phosphate  (cytosol)
   Genes: WP_001219242.1 or ECJURUA1811_RS14750

4. D-Glyceraldehyde 3-phosphate phosphatase
   L-arginine + Glyceraldehyde 3-phosphate <-> H+ + L-N2-(2-Carboxyethyl)arginine + phosphate  (cytosol)
   Genes: WP_000357259.1 or ECJURUA1811_RS17545

5. Carboxylic Acid Dissociation, EC 4.2.1.1
   CO2 + H2O <-> H+ + Bicarbonate  (cytosol)
   Genes: WP_000651599.1 or ECJURUA1811_RS02185 or ECJURUA1811_RS00305 or WP_000658652.1

6. Peptidylproline Cis-Trans-Isomerase, EC 5.2.1.8
   Peptidylproline-(Omega=0) <-> Peptidylproline-(Omega=180)  (cytosol)
   Genes: WP_000861334.1

7. Aminoacyl-tRNA Aminoacylhydrolase, EC 3.1.1.29
   N-Substituted-Aminoacyl-tRNA + H2O -> N-Substituted-Amino-Acid + tRNA  (cytosol)
   Genes: ECJURUA1811_RS21530

8. S-Adenosyl-L-Methionine:2- (3-Carboxy-3-Aminopropyl)-L-Histidine Methyltransferase, EC 2.1.1.98
   Peptide-2-[3-Carboxy-3-(Methylammonio)Propyl]-L-Histidine + S-Adenosyl-L-homocysteine + H+ <-> Peptide-2-(3-Carboxy-3-Aminopropyl)-L-Histidine + S-Adenosyl-L-methionine  (cytosol)
   Genes: WP_000068701.1

9. alcohol:NAD+ oxidoreductase
   2-Hydroxymethylnaphthalene + NAD+ <-> 2-Naphthaldehyde + H+ + NADH  (cytosol)
   Genes: ECJURUA1811_RS07085 or ECJURUA1811_RS02120 or ECJURUA1811_RS08200 or WP_000737352.1 or ECJURUA1811_RS23965 or ECJURUA1811_RS20060 or WP_000855625.1

10. alcohol:NAD+ oxidoreductase
   1-Hydroxymethylnaphthalene + NAD+ <-> 1-Naphthaldehyde + H+ + NADH  (cytosol)
   Genes: ECJURUA1811_RS08200 or WP_000737352.1 or ECJURUA1811_RS02120 or ECJURUA1811_RS07085 or ECJURUA1811_RS20060 or WP_000855625.1 or ECJURUA1811_RS23965

11. NAD+:peptide-diphthamide N-(ADP-D-ribosyl)transferase
   NAD+ + Peptide diphthamide <-> H+ + Nicotinamide + Peptide N-(ADP-D-ribosyl)diphthamide  (cytosol)
   Genes: ECJURUA1811_RS24490 or WP_000477811.1

12. primary_alcohol:NAD+ oxidoreductase
   Primary alcohol + NAD+ <-> Aldehyde + H+ + NADH  (cytosol)
   Genes: ECJURUA1811_RS23965 or ECJURUA1811_RS20060 or WP_000855625.1 or ECJURUA1811_RS02120 or ECJURUA1811_RS07085 or ECJURUA1811_RS08200 or WP_000737352.1

13. [Acetyl-CoA carboxylase] phosphate phosphohydrolase
   [Acetyl-CoA carboxylase] phosphate + H2O <-> [Acetyl-CoA carboxylase] + H+ + phosphate  (cytosol)
   Genes: WP_000482901.1 or WP_000057871.1

14. Peroxidase (Multiple Substrates), EC 1.11.1.21, 1.11.1.6, 1.11.1.7
   Hydrogen peroxide + methanol -> formaldehyde + 2 H2O  (cytosol)
   Genes: (ECJURUA1811_RS09410 or ECJURUA1811_RS22195) or (ECJURUA1811_RS22195 or WP_001199172.1)

15. Secondary_alcohol:NAD+ oxidoreductase
   Secondary alcohol + NAD+ <-> H+ + Ketone + NADH  (cytosol)
   Genes: ECJURUA1811_RS08200 or WP_000737352.1 or ECJURUA1811_RS02120 or ECJURUA1811_RS07085 or ECJURUA1811_RS20060 or WP_000855625.1 or ECJURUA1811_RS23965

Genes: WP_001090383.1, ECJURUA1811_RS22270, WP_001295506.1, WP_001219242.1, ECJURUA1811_RS14750, WP_000357259.1, ECJURUA1811_RS17545, WP_000651599.1, ECJURUA1811_RS02185, ECJURUA1811_RS00305, WP_000658652.1, WP_000861334.1, ECJURUA1811_RS21530, WP_000068701.1, ECJURUA1811_RS07085, ECJURUA1811_RS02120, ECJURUA1811_RS08200, WP_000737352.1, ECJURUA1811_RS23965, ECJURUA1811_RS20060, WP_000855625.1, ECJURUA1811_RS24490, WP_000477811.1, WP_000482901.1, WP_000057871.1, ECJURUA1811_RS09410, ECJURUA1811_RS22195, WP_001199172.1

Subsystem: Miscellaneous